Lysine metabolism in Staphylococcus epidermidis 12142587
Subsystem of AGORA2 Staphylococcus epidermidis 12142587, a genome-scale metabolic model of Staphylococcus epidermidis 12142587, version 2.01. It holds 13 reactions and 19 genes.

- N2-Acetyl-L-aminoadipyl-delta-phosphate + Nicotinamide adenine dinucleotide phosphate - reduced -> N2-Acetyl-L-aminoadipate semialdehyde + Nicotinamide adenine dinucleotide phosphate + hydrogenphosphate in the cytosol. Lysine biosynthesis AAA pathway 2/AcetylCoA to Lysine, encoded by WP_002473708.1 or C775_RS0100700.
- N2-Acetyl-L-lysine + Water <-> Acetate + L-lysine in the cytosol. Hydrolysis of Acetyl-Lysine, encoded by C775_RS0107895.
- Water + Lysopine + Nicotinamide adenine dinucleotide phosphate <-> proton + L-lysine + Nicotinamide adenine dinucleotide phosphate - reduced + Pyruvate in the cytosol. N2-(D-1-carboxylethyl)-L-lysine:NADP+ oxidoreductase (L-lysine-forming), encoded by C775_RS0100165 or WP_002476800.1.
- proton + L-lysine -> 1,5-Diaminopentane + Carbon dioxide in the cytosol. lysine decarboxylase (EC 4.1.1.18), encoded by C775_RS0110065.
- L-Aspartate 4-semialdehyde + Pyruvate <-> 4-hydroxy-tetrahydrodipicolinate + Water + proton in the cytosol. 4-hydroxy-tetrahydrodipicolinate synthase, encoded by 1235440.3.141.peg.
- 4-hydroxy-tetrahydrodipicolinate + proton + Nicotinamide adenine dinucleotide - reduced <-> Water + Nicotinamide adenine dinucleotide + 2,3,4,5-Tetrahydrodipicolinate in the cytosol. 4-hydroxy-tetrahydrodipicolinate reductase, encoded by 1235440.3.140.peg.
- L-glutamate + Water + proton + 2,3,4,5-Tetrahydrodipicolinate -> LL-2,6-Diaminoheptanedioate + 2-Oxoglutarate in the cytosol. L,L-diaminopimelate aminotransferase (irreversible), encoded by 1235440.3.139.peg.
- LL-2,6-Diaminoheptanedioate <-> meso-2,6-Diaminoheptanedioate in the cytosol. diaminopimelate epimerase (EC 5.1.1.7), encoded by C775_RS0100675 or WP_017464345.1.
- meso-2,6-Diaminoheptanedioate + proton -> Carbon dioxide + L-lysine in the cytosol. diaminopimelate decarboxylase (EC 4.1.1.20), encoded by 1235440.3.1206_22.peg or 1235440.3.1827_21.peg or 1235440.3.200_21.peg.
- 2-Oxoglutarate + N6-Acetyl-LL-2,6-diaminoheptanedioate <-> N Acetyl L 2 amino 6 oxopimelate + L-glutamate in the cytosol. Acetyl-L,L-diaminopimelate aminotransferase (EC 2.6.1.-), encoded by 1235440.3.138.peg or 1235440.3.2242.peg.
- D-lysine <-> 2,5-Diaminohexanoate in the cytosol. D-2,6-Diaminohexanoic acid 5,6-aminomutase, encoded by WP_017465261.1.
- Water + N6-Acetyl-LL-2,6-diaminoheptanedioate -> LL-2,6-Diaminoheptanedioate + Acetate in the cytosol. N-acetyl-L,L-diaminopimelate deacetylase irreversible, encoded by 1235440.3.137_18.peg.
- 2-Oxocarboxylate + D-lysine <-> 6-amino-2-oxohexanoic acid + D-Amino acid + proton in the cytosol. D-Lysine:2-oxocarboxylate aminotransferase, encoded by dat.

Genes: 1235440.3.139.peg, 1235440.3.140.peg, 1235440.3.141.peg, WP_002473708.1, C775_RS0100700, 1235440.3.138.peg, 1235440.3.2242.peg, C775_RS0107895, C775_RS0100165, WP_002476800.1, WP_017465261.1, 1235440.3.137_18.peg, 1235440.3.1206_22.peg, 1235440.3.1827_21.peg, 1235440.3.200_21.peg, C775_RS0100675, WP_017464345.1, dat, C775_RS0110065